Cardiolipin Biosynthesis CL(i-12:0/i-13:0/i-18:0/a-13:0) (SMP0051603, PW052511)

Organism: Homo sapiens
Category: Disease

Description:
Cardiolipin (CL) is an important component of the inner mitochondrial membrane where it constitutes about 20% of the total lipid composition. It is essential for the optimal function of numerous enzymes that are involved in mitochondrial energy metabolism. (Wikipedia) Cardiolipin biosynthesis occurs mainly in the mitochondria, but there also exists an alternative synthesis route for CDP-diacylglycerol that takes place in the endoplasmic reticulum. This second route may supplement this pathway. All membrane-localized enzymes are coloured dark green in the image. First, dihydroxyacetone phosphate (or glycerone phosphate) from glycolysis is used by the cytosolic enzyme glycerol-3-phosphate dehydrogenase [NAD(+)] to synthesize sn-glycerol 3-phosphate. Second, the mitochondrial outer membrane enzyme glycerol-3-phosphate acyltransferase esterifies an acyl-group to the sn-1 position of sn-glycerol 3-phosphate to form 1-acyl-sn-glycerol 3-phosphate (lysophosphatidic acid or LPA). Third, the enzyme 1-acyl-sn-glycerol-3-phosphate acyltransferase converts LPA into phosphatidic acid (PA or 1,2-diacyl-sn-glycerol 3-phosphate) by esterifying an acyl-group to the sn-2 position of the glycerol backbone. PA is then transferred to the inner mitochondrial membrane to continue cardiolipin synthesis. Fourth, magnesium-dependent phosphatidate cytidylyltransferase catalyzes the conversion of PA into CDP-diacylglycerol. Fifth, CDP-diacylglycerol--glycerol-3-phosphate 3-phosphatidyltransferase synthesizes phosphatidylglycerophosphate (PGP). Sixth, phosphatidylglycerophosphatase and protein-tyrosine phosphatase dephosphorylates PGP to form phosphatidylglycerol (PG). Last, cardiolipin synthase catalyzes the synthesis of cardiolipin by transferring a phosphatidyl group from a second CDP-diacylglycerol to PG. It requires a divalent metal cation cofactor. Newly synthesized cardiolipins undergo remodeling, a process carried out by the enzyme tafazzin. A mutated tafazzin gene disrupts this post-synthetic remodeling and causes Barth syndrome (BTHS), an X-linked human disease (PMID: 16973164). BTHS patients seem to lack acyl specificity and consequently, many potential cardiolipin species can exist (PMID: 16226238).

Proteins:
Phosphatidate cytidylyltransferase 2 (CDS2, O95674); Cardiolipin synthase (CRLS1, Q9UJA2); CDP-diacylglycerol--glycerol-3-phosphate 3-phosphatidyltransferase, mitochondrial (PGS1, Q32NB8); Glycerol-3-phosphate acyltransferase 1, mitochondrial (GPAM, Q9HCL2); Glycerol-3-phosphate dehydrogenase [NAD(+)], cytoplasmic (GPD1, P21695); Phosphatidylglycerophosphatase and protein-tyrosine phosphatase 1 (PTPMT1, Q8WUK0); 1-acyl-sn-glycerol-3-phosphate acyltransferase epsilon (AGPAT5, Q9NUQ2)

Metabolites:
CDP-DG(i-12:0/i-13:0); CDP-DG(i-18:0/a-13:0); CL(i-12:0/i-13:0/i-18:0/a-13:0); Coenzyme A; Cytidine monophosphate; Cytidine triphosphate; Dihydroxyacetone phosphate; Glycerol 3-phosphate; Hydrogen Ion; Isododecanoyl-CoA; Isotridecanoyl-CoA; LPA(i-12:0/0:0); NAD; NADH; PA(i-12:0/i-13:0); PG(i-12:0/i-13:0); PGP(i-12:0/i-13:0); Phosphate; Pyrophosphate; Water

Reactions:
1. NADH + Dihydroxyacetone phosphate + Hydrogen Ion => NAD + Glycerol 3-phosphate; catalysed by Glycerol-3-phosphate dehydrogenase [NAD(+)], cytoplasmic (GPD1)
2. Isododecanoyl-CoA + Glycerol 3-phosphate => Coenzyme A + LPA(i-12:0/0:0); catalysed by Glycerol-3-phosphate acyltransferase 1, mitochondrial (GPAM)
3. LPA(i-12:0/0:0) + Isotridecanoyl-CoA => PA(i-12:0/i-13:0) + Coenzyme A; catalysed by 1-acyl-sn-glycerol-3-phosphate acyltransferase epsilon (AGPAT5)
4. PA(i-12:0/i-13:0) + Cytidine triphosphate => Pyrophosphate + CDP-DG(i-12:0/i-13:0); catalysed by Phosphatidate cytidylyltransferase 2 (CDS2); EC 2.7.7.41
5. CDP-DG(i-12:0/i-13:0) + Glycerol 3-phosphate => Cytidine monophosphate + PGP(i-12:0/i-13:0); catalysed by CDP-diacylglycerol--glycerol-3-phosphate 3-phosphatidyltransferase, mitochondrial (PGS1); EC 2.7.8.5
6. Water + PGP(i-12:0/i-13:0) => PG(i-12:0/i-13:0) + Phosphate; catalysed by Phosphatidylglycerophosphatase and protein-tyrosine phosphatase 1 (PTPMT1)
7. CDP-DG(i-18:0/a-13:0) + PG(i-12:0/i-13:0) => Cytidine monophosphate + CL(i-12:0/i-13:0/i-18:0/a-13:0); catalysed by Cardiolipin synthase (CRLS1)

Linked pathways:
Glycolysis via Dihydroxyacetone phosphate

References:
PMID 16678169, PMID 21173190, PMID 22409430, PMID 18238778, PMID 16460752, PMID 24549054, PMID 7772607, PMID 14702039, PMID 17974005